A KEGG organism pathway
Organism: Neorhizobium sp. NCHU2750 (Prokaryotes > Bacteria > Alphaproteobacteria > Neorhizobium)
Derived from the reference map by orthology, which does not show that the pathway is active here.

Reactions:
1D-myo-Inositol 3-phosphate => myo-Inositol. 1D-myo-Inositol 3-phosphate + H2O <=> myo-Inositol + Orthophosphate (R01187, EC 3.1.3.25). Catalysed by myo-inositol-1(or 4)-monophosphatase: NCHU2750_52740, NCHU2750_27340, NCHU2750_04010, NCHU2750_56890.
Inositol 1-phosphate => myo-Inositol. Inositol 1-phosphate + H2O <=> myo-Inositol + Orthophosphate (R01185, EC 3.1.3.25). Catalysed by myo-inositol-1(or 4)-monophosphatase: NCHU2750_52740, NCHU2750_27340, NCHU2750_04010, NCHU2750_56890.
myo-Inositol <=> 2,4,6/3,5-Pentahydroxycyclohexanone. myo-Inositol + NAD+ <=> 2,4,6/3,5-Pentahydroxycyclohexanone + NADH + H+ (R01183, EC 1.1.1.18). Catalysed by myo-inositol 2-dehydrogenase / D-chiro-inositol 1-dehydrogenase: iolG (NCHU2750_52650).
2,4,6/3,5-Pentahydroxycyclohexanone <=> 3D-3,5/4-Trihydroxycyclohexane-1,2-dione. 2,4,6/3,5-Pentahydroxycyclohexanone <=> 3D-3,5/4-Trihydroxycyclohexane-1,2-dione + H2O (R02782, EC 4.2.1.44). Catalysed by inosose dehydratase: iolE (NCHU2750_52680).
3D-3,5/4-Trihydroxycyclohexane-1,2-dione => 5-Deoxy-D-glucuronate. 3D-3,5/4-Trihydroxycyclohexane-1,2-dione + H2O <=> 5-Deoxy-D-glucuronate (R08603, EC 3.7.1.22). Catalysed by 3D-(3,5/4)-trihydroxycyclohexane-1,2-dione acylhydrolase (decyclizing): iolD (NCHU2750_52670).
5-Deoxy-D-glucuronate <=> 2-Deoxy-5-keto-D-gluconic acid (R08503, EC 5.3.1.30). Catalysed by 5-deoxy-glucuronate isomerase: iolB (NCHU2750_52690).
2-Deoxy-5-keto-D-gluconic acid => 2-Deoxy-5-keto-D-gluconic acid 6-phosphate. 2-Deoxy-5-keto-D-gluconic acid + ATP <=> 2-Deoxy-5-keto-D-gluconic acid 6-phosphate + ADP (R05661, EC 2.7.1.92). Catalysed by 5-dehydro-2-deoxygluconokinase: iolC (NCHU2750_52660).
3-Oxopropanoate => Acetyl-CoA. 3-Oxopropanoate + CoA + NAD+ <=> Acetyl-CoA + CO2 + NADH + H+ (R00705, EC 1.2.1.18, 1.2.1.27). Catalysed by malonate-semialdehyde dehydrogenase (acetylating) / methylmalonate-semialdehyde dehydrogenase: mmsA (NCHU2750_03320).
3-Oxopropanoate => Acetyl-CoA. 3-Oxopropanoate + CoA + NADP+ <=> Acetyl-CoA + CO2 + NADPH + H+ (R00706, EC 1.2.1.18). Catalysed by malonate-semialdehyde dehydrogenase (acetylating) / methylmalonate-semialdehyde dehydrogenase: mmsA.
Glycerone phosphate => D-Glyceraldehyde 3-phosphate. D-Glyceraldehyde 3-phosphate <=> Glycerone phosphate (R01015, EC 5.3.1.1). Catalysed by triosephosphate isomerase (TIM): tpiA (NCHU2750_19040).
myo-Inositol 4-phosphate => myo-Inositol. myo-Inositol 4-phosphate + H2O <=> myo-Inositol + Orthophosphate (R01186, EC 3.1.3.25). Catalysed by myo-inositol-1(or 4)-monophosphatase: NCHU2750_52740, NCHU2750_27340, NCHU2750_04010, NCHU2750_56890.
1D-chiro-Inositol <=> 1-Keto-D-chiro-inositol. 1D-chiro-Inositol + NAD+ <=> 1-Keto-D-chiro-inositol + NADH + H+ (R09951, EC 1.1.1.369). Catalysed by myo-inositol 2-dehydrogenase / D-chiro-inositol 1-dehydrogenase: iolG.

Name of this pathway: Inositol phosphate metabolism - Neorhizobium sp. NCHU2750
KEGG pathway nen00562
Class: Metabolism > Carbohydrate metabolism
